BovataMiyake (maureencarey/paradigm): Central Metabolism
Organism: an organism or community that the file does not name
4 reactions and 1 gene.
The model file names no subsystems; reactions are grouped by the subsystem or pathway that their identifiers have in BiGG, VMH, KEGG or MetaCyc, so a group may be only a fragment of its pathway.

reaction | equation | compartment | EC | gene rule | PMID
Glycerol-3-phosphate dehydrogenase (FAD) | FAD + Glycerol 3-phosphate -> Dihydroxyacetone phosphate + FADH2 | cytosol | 1.1.99.5, 1.1.5.3 | BOVATA_045650-t37_1-p1 | -
Ribulose-bisphosphate carboxylase | CO2 + H2O + D-Ribulose 1,5-bisphosphate -> 2 3-Phospho-D-glycerate + 2 H+ | cytosol | 4.1.1.39 | - | -
2-ketoglutarate ferredoxin oxidoreductase | 2-Oxoglutarate + CoA + Ferredoxin (oxidized form 4:2) -> CO2 + Ferredoxin (reduced form 4:2) + H+ + Succinyl-CoA | cytosol | - | - | -
Pyruvate,phosphate dikinase. | ATP + Phosphate + Pyruvate -> AMP + H+ + Phosphoenolpyruvate + Diphosphate | cytosol | 2.7.9.1 | - | -